Cardiolipin Biosynthesis CL(18:2(9Z,12Z)/18:2(9Z,12Z)/22:5(7Z,10Z,13Z,16Z,19Z)/20:3(11Z,14Z,17Z)) (SMP0295643, PW301286)

Organism: Mus musculus
Category: Metabolite Pathway / Metabolic
Propagated by homology from PW219456

Reactions among these elements:
1. Dihydroxyacetone phosphate + NADH => Glycerol 3-phosphate + NAD; catalysed by Glycerol-3-phosphate dehydrogenase [NAD(+)], cytoplasmic (Gpd1)
2. Linoleoyl-CoA + Glycerol 3-phosphate => Coenzyme A + LysoPA(18:2(9Z,12Z)/0:0); catalysed by Glycerol-3-phosphate acyltransferase (Gpam), glycerol-3-phosphate acyltransferase
3. LysoPA(18:2(9Z,12Z)/0:0) + Linoleoyl-CoA => PA(18:2(9Z,12Z)/18:2(9Z,12Z)) + Coenzyme A; catalysed by 1-Acyl-sn-glycerol-3-phosphate acyltransferase epsilon (Agpat5)
4. Cytidine triphosphate + PA(18:2(9Z,12Z)/18:2(9Z,12Z)) => Pyrophosphate + CDP-DG(18:2(9Z,12Z)/18:2(9Z,12Z)); catalysed by Phosphatidate cytidylyltransferase 2 (Cds2)
5. CDP-DG(18:2(9Z,12Z)/18:2(9Z,12Z)) + Glycerol 3-phosphate => PGP(18:2(9Z,12Z)/18:2(9Z,12Z)) + Cytidine monophosphate; catalysed by CDP-diacylglycerol--glycerol-3-phosphate 3-phosphatidyltransferase, mitochondrial (Pgs1)

Proteins:
Glycerol-3-phosphate dehydrogenase [NAD(+)], cytoplasmic (Gpd1, P13707); Glycerol-3-phosphate dehydrogenase [NAD(+)], cytoplasmic (Gpd1, Q5DTS5); 1-Acyl-sn-glycerol-3-phosphate acyltransferase epsilon (Agpat5, Q9D1E8); 1-acyl-sn-glycerol-3-phosphate acyltransferase epsilon (Agpat5, Q8CGN6); Phosphatidate cytidylyltransferase 2 (Cds2, Q99L43); Phosphatidate cytidylyltransferase 2 (Cds2, Q6NSU1); CDP-diacylglycerol--glycerol-3-phosphate 3-phosphatidyltransferase, mitochondrial (Pgs1, Q8BHF7); CDP-diacylglycerol--glycerol-3-phosphate 3-phosphatidyltransferase, mitochondrial (Pgs1, Q8R4R7); Phosphatidylglycerophosphatase and protein-tyrosine phosphatase 1 (Ptpmt1, Q66GT5); Phosphatidylglycerophosphatase and protein-tyrosine phosphatase 1 (Ptpmt1, Q9D622); Glycerol-3-phosphate acyltransferase; Cardiolipin synthase

Genes in the diagram:
Gpam, Crls1

Metabolites:
CDP-DG(18:2(9Z,12Z)/18:2(9Z,12Z)); Coenzyme A; Cytidine monophosphate; Cytidine triphosphate; Dihydroxyacetone phosphate; Glycerol 3-phosphate; Hydrogen Ion; Linoleoyl-CoA; LysoPA(18:2(9Z,12Z)/0:0); NAD; NADH; PA(18:2(9Z,12Z)/18:2(9Z,12Z)); PG(16:0/16:0); PGP(18:2(9Z,12Z)/18:2(9Z,12Z)); Phosphate; Pyrophosphate; Water

Description:
Cardiolipin (CL) is an important component of the inner mitochondrial membrane where it constitutes about 20% of the total lipid composition. It is essential for the optimal function of numerous enzymes that are involved in mitochondrial energy metabolism (Wikipedia). Cardiolipin biosynthesis occurs mainly in the mitochondria, but there also exists an alternative synthesis route for CDP-diacylglycerol that takes place in the endoplasmic reticulum. This second route may supplement this pathway. All membrane-localized enzymes are coloured dark green in the image. First, dihydroxyacetone phosphate (or glycerone phosphate) from glycolysis is used by the cytosolic enzyme glycerol-3-phosphate dehydrogenase [NAD(+)] to synthesize sn-glycerol 3-phosphate. Second, the mitochondrial outer membrane enzyme glycerol-3-phosphate acyltransferase esterifies an acyl-group to the sn-1 position of sn-glycerol 3-phosphate to form 1-acyl-sn-glycerol 3-phosphate (lysophosphatidic acid or LPA). Third, the enzyme 1-acyl-sn-glycerol-3-phosphate acyltransferase converts LPA into phosphatidic acid (PA or 1,2-diacyl-sn-glycerol 3-phosphate) by esterifying an acyl-group to the sn-2 position of the glycerol backbone. PA is then transferred to the inner mitochondrial membrane to continue cardiolipin synthesis. Fourth, magnesium-dependent phosphatidate cytidylyltransferase catalyzes the conversion of PA into CDP-diacylglycerol. Fifth, CDP-diacylglycerol--glycerol-3-phosphate 3-phosphatidyltransferase synthesizes phosphatidylglycerophosphate (PGP). Sixth, phosphatidylglycerophosphatase and protein-tyrosine phosphatase dephosphorylates PGP to form phosphatidylglycerol (PG). Last, cardiolipin synthase catalyzes the synthesis of cardiolipin by transferring a phosphatidyl group from a second CDP-diacylglycerol to PG. It requires a divalent metal cation cofactor.

References:
PMID 3027100, PMID 3755721, PMID 3015943, PMID 1721057, PMID 16682971, PMID 16141072